Metabolic pathways - Kocuria sp. KD4 (part 6 of 6)
KEGG pathway kod01100
Organism: Kocuria sp. KD4 (Prokaryotes > Bacteria > Actinomycetota > Kocuria)
Derived from the reference map by orthology, which does not show that the pathway is active here.

[Further reactions]
- Thymine <=> Thymidine. Thymidine + Orthophosphate <=> Thymine + 2-Deoxy-D-ribose 1-phosphate (R01570, EC 2.4.2.4). Catalysed by thymidine phosphorylase: HBK84_10105.
- Thymidine <=> dTMP. ATP + Thymidine <=> ADP + dTMP (R01567, EC 2.7.1.21). Catalysed by thymidine kinase: HBK84_01055.
- dTTP <=> dTMP. dTTP + H2O <=> dTMP + Diphosphate (R11323, EC 3.6.1.-). Catalysed by nucleoside triphosphate pyrophosphatase: HBK84_09020.
- Thymidine <=> dTMP. dTMP + H2O <=> Thymidine + Orthophosphate (R01569, EC 3.1.3.5). Catalysed by 5'/3'-nucleotidase: HBK84_11895.
- 7,8-Diaminononanoate <=> 8-Amino-7-(carboxyamino)nonanoate. 7,8-Diaminononanoate + CO2 <=> 8-Amino-7-(carboxyamino)nonanoate (R12933, EC 6.3.3.3). Catalysed by dethiobiotin synthetase: bioD.
- Biotin <=> Biotinyl-5'-AMP. ATP + Biotin <=> Diphosphate + Biotinyl-5'-AMP (R01074, EC 6.3.4.15). Catalysed by BirA family transcriptional regulator, biotin operon repressor / biotin---[acetyl-CoA-carboxylase] ligase: HBK84_08945.
- Biotinyl-5'-AMP <=> Holo-[carboxylase]. Biotinyl-5'-AMP + Apo-[carboxylase] <=> AMP + Holo-[carboxylase] (R05145, EC 6.3.4.15). Catalysed by BirA family transcriptional regulator, biotin operon repressor / biotin---[acetyl-CoA-carboxylase] ligase: HBK84_08945.
- Urea <=> HCO3-. Urea + 2 H2O <=> HCO3- + 2 Ammonia (R13420, EC 3.5.1.5). Catalysed by urease subunit alpha: ureC (HBK84_10925); urease subunit beta: HBK84_10920; urease subunit gamma: HBK84_10915.
- HCO3- <=> CO2. HCO3- + H+ <=> CO2 + H2O (R10092, EC 4.2.1.1). Catalysed by carbonic anhydrase: HBK84_09285.
- ADP-glucose <=> alpha-Maltose 1-phosphate. ADP-glucose + D-Glucose 1-phosphate <=> ADP + alpha-Maltose 1-phosphate (R11530, EC 2.4.1.342). Catalysed by alpha-maltose-1-phosphate synthase: glgA (HBK84_06725).
- alpha-Maltose 1-phosphate <=> Amylose. alpha-Maltose 1-phosphate + Amylose(n) <=> Orthophosphate + Amylose(n+2) (R09994, EC 2.4.99.16). Catalysed by starch synthase (maltosyl-transferring): HBK84_09950.
- Starch <=> Dextrin. Starch <=> Dextrin + Maltose (R02112, EC 3.2.1.1). Catalysed by maltose alpha-D-glucosyltransferase / alpha-amylase: treS (HBK84_09945).
- Maltodextrin <=> Maltose. Maltodextrin + H2O <=> Maltose (R11262, EC 3.2.1.1). Catalysed by maltose alpha-D-glucosyltransferase / alpha-amylase: treS.
- Maltose <=> D-Glucose. Maltose + H2O <=> 2 D-Glucose (R00028, EC 3.2.1.20). Catalysed by alpha-glucosidase: HBK84_00895.
- Maltose <=> alpha,alpha-Trehalose (R01557, EC 5.4.99.16). Catalysed by maltose alpha-D-glucosyltransferase / alpha-amylase: treS.
- Maltose <=> D-Glucose. Amylose + n D-Glucose <=> n Maltose (R05196, EC 2.4.1.25). Catalysed by 4-alpha-glucanotransferase: malQ.
- Tetrahydrobiopterin <=> 7,8-Dihydrobiopterin. Tetrahydrobiopterin + NADP+ <=> 7,8-Dihydrobiopterin + NADPH + H+ (R11765, EC 1.5.1.3). Catalysed by dihydrofolate reductase: HBK84_03115.
- Reduced FMN <=> FMN. Reduced FMN + NADP+ <=> FMN + NADPH + H+ (R05706, EC 1.5.1.38). Catalysed by FMN reductase: HBK84_11405.
- 2-Hydroxyhepta-2,4-dienedioate <=> 2,4-Dihydroxyhept-2-enedioate. 2-Hydroxyhepta-2,4-dienedioate + H2O <=> 2,4-Dihydroxyhept-2-enedioate (R06897, EC 4.2.1.-). Catalysed by 2-oxo-hept-3-ene-1,7-dioate hydratase: hpaH (HBK84_11840).
- 2-Oxohept-3-enedioate <=> 2,4-Dihydroxyhept-2-enedioate. 2-Oxohept-3-enedioate + H2O <=> 2,4-Dihydroxyhept-2-enedioate (R04132, EC 4.2.1.-). Catalysed by 2-oxo-hept-3-ene-1,7-dioate hydratase: hpaH.
- Formaldehyde <=> Formate. Formaldehyde + NAD+ + H2O <=> Formate + NADH + H+ (R00604, EC 1.2.1.46). Catalysed by glutathione-independent formaldehyde dehydrogenase: HBK84_11690.
- 5-Oxoproline <=> L-Glutamate. ATP + 5-Oxoproline + 2 H2O <=> ADP + Orthophosphate + L-Glutamate (R00251, EC 3.5.2.9). Catalysed by 5-oxoprolinase (ATP-hydrolysing) subunit A: HBK84_11425.
- Propanoate <=> Propanoyl-CoA. ATP + Propanoate + CoA <=> AMP + Diphosphate + Propanoyl-CoA (R00925, EC 6.2.1.1, 6.2.1.17). Catalysed by acetyl-CoA synthetase: HBK84_01025, HBK84_01410, acs, HBK84_08815; propionyl-CoA synthetase: HBK84_08140.
- Propanoate <=> Propanoyl phosphate. ATP + Propanoate <=> ADP + Propanoyl phosphate (R01353, EC 2.7.2.1). Catalysed by acetate kinase: HBK84_00820.
- D-Tagatose 6-phosphate <=> D-Tagatose 1,6-bisphosphate. D-Tagatose 6-phosphate + ATP <=> D-Tagatose 1,6-bisphosphate + ADP (R03236, EC 2.7.1.11). Catalysed by ATP-dependent phosphofructokinase / diphosphate-dependent phosphofructokinase: HBK84_03155.
- myo-Inositol 4-phosphate <=> myo-Inositol. myo-Inositol 4-phosphate + H2O <=> myo-Inositol + Orthophosphate (R01186, EC 3.1.3.25). Catalysed by myo-inositol-1(or 4)-monophosphatase: HBK84_08895.
- Agmatine <=> N-Carbamoylputrescine. Agmatine + H2O <=> N-Carbamoylputrescine + Ammonia (R01416, EC 3.5.3.12). Catalysed by agmatine deiminase: HBK84_00400.
- Putrescine <=> 4-Aminobutyraldehyde. Putrescine + Oxygen + H2O <=> 4-Aminobutyraldehyde + Ammonia + Hydrogen peroxide (R01151, EC 1.4.3.10). Catalysed by putrescine oxidase: HBK84_00385.
- 3,4-Dihydroxymandelaldehyde <=> 3,4-Dihydroxyphenylethyleneglycol. 3,4-Dihydroxyphenylethyleneglycol + NAD+ <=> 3,4-Dihydroxymandelaldehyde + NADH + H+ (R04880, EC 1.1.1.1). Catalysed by alcohol dehydrogenase, propanol-preferring: HBK84_01455.
- L-Glutamate 5-semialdehyde <=> L-Glutamate. L-Glutamate 5-semialdehyde + NAD+ + H2O <=> L-Glutamate + NADH + H+ (R00245, EC 1.2.1.88). Catalysed by RHH-type transcriptional regulator, proline utilization regulon repressor / proline dehydrogenase / delta 1-pyrroline-5-carboxylate dehydrogenase: HBK84_00770.
- UDP-L-arabinose <=> UDP-L-arabinofuranose (R09009, EC 5.4.99.9). Catalysed by UDP-galactopyranose mutase: glf.
- Lactose <=> alpha-D-Glucose + D-Galactose. Lactose + H2O <=> alpha-D-Glucose + D-Galactose (R01678, EC 3.2.1.23). Catalysed by beta-galactosidase: HBK84_11675.
- Raffinose <=> Sucrose. Raffinose + H2O <=> D-Galactose + Sucrose (R01103, EC 3.2.1.22). Catalysed by alpha-galactosidase: HBK84_11650.
- Melibiose <=> D-Glucose. Melibiose + H2O <=> D-Galactose + D-Glucose (R01101, EC 3.2.1.22). Catalysed by alpha-galactosidase: HBK84_11650.
- D-Gal alpha 1->6D-Gal alpha 1->6D-Glucose <=> D-Galactose. D-Gal alpha 1->6D-Gal alpha 1->6D-Glucose + H2O <=> D-Galactose + Melibiose (R05549, EC 3.2.1.22). Catalysed by alpha-galactosidase: HBK84_11650.
- Raffinose <=> Stachyose. Stachyose + H2O <=> Raffinose + D-Galactose (R03634, EC 3.2.1.22). Catalysed by alpha-galactosidase: HBK84_11650.
- sn-Glycerol 3-phosphate <=> Glycerol. sn-Glycerol 3-phosphate + H2O <=> Glycerol + Orthophosphate (R00841, EC 3.1.3.21). Catalysed by glycerol-1-phosphatase: HBK84_08205.
- sn-Glycerol 3-phosphate <=> Glycerone phosphate. sn-Glycerol 3-phosphate + NAD+ <=> Glycerone phosphate + NADH + H+ (R00842, EC 1.1.1.94). Catalysed by glycerol-3-phosphate dehydrogenase (NAD(P)+): HBK84_05360.
- sn-Glycerol 3-phosphate <=> Glycerone phosphate. sn-Glycerol 3-phosphate + NADP+ <=> Glycerone phosphate + NADPH + H+ (R00844, EC 1.1.1.94). Catalysed by glycerol-3-phosphate dehydrogenase (NAD(P)+): HBK84_05360.
- sn-Glycerol 3-phosphate <=> Glycerol. ATP + Glycerol <=> ADP + sn-Glycerol 3-phosphate (R00847, EC 2.7.1.30). Catalysed by glycerol kinase: glpK (HBK84_07090).
- sn-Glycerol 3-phosphate <=> Glycerone phosphate. sn-Glycerol 3-phosphate + FAD <=> Glycerone phosphate + FADH2 (R00848, EC 1.1.5.3). Catalysed by glycerol-3-phosphate dehydrogenase: HBK84_07100.
- Acylglycerone phosphate <=> O-Alkylglycerone phosphate. Acylglycerone phosphate + Long-chain alcohol <=> O-Alkylglycerone phosphate + Long-chain acid anion (R04311, EC 2.5.1.26). Catalysed by alkyldihydroxyacetonephosphate synthase: HBK84_09915.
- 1,2-Diacyl-sn-glycerol <=> Phosphatidate. ATP + 1,2-Diacyl-sn-glycerol <=> ADP + Phosphatidate (R02240, EC 2.7.1.107). Catalysed by diacylglycerol kinase (ATP): HBK84_04920.
- 1,2-Diacyl-sn-glycerol <=> 3-D-Glucosyl-1,2-diacylglycerol. UDP-glucose + 1,2-Diacyl-sn-glycerol <=> UDP + 3-D-Glucosyl-1,2-diacylglycerol (R02689, EC 2.4.1.336). Catalysed by 1,2-diacylglycerol 3-beta-glucosyltransferase: HBK84_02880.
- Lactosylceramide <=> Globotriaosylceramide. H2O + Globotriaosylceramide <=> D-Galactose + Lactosylceramide (R05961, EC 3.2.1.22). Catalysed by alpha-galactosidase: HBK84_11650.
- CDP-diacylglycerol <=> Phosphatidylglycerophosphate. CDP-diacylglycerol + sn-Glycerol 3-phosphate <=> CMP + Phosphatidylglycerophosphate (R01801, EC 2.7.8.5). Catalysed by CDP-diacylglycerol---glycerol-3-phosphate 3-phosphatidyltransferase: pgsA (HBK84_08465).
- Cardiolipin <=> Phosphatidylglycerol. 2 Phosphatidylglycerol <=> Cardiolipin + Glycerol (R07390, EC 2.7.8.-). Catalysed by cardiolipin synthase A/B: HBK84_00910, cls (HBK84_01460).
- D-Glucose 6-phosphate <=> D-Fructose 6-phosphate (R00771, EC 5.3.1.9). Catalysed by glucose-6-phosphate isomerase: HBK84_06410.
- D-Glucose 6-phosphate <=> 1D-myo-Inositol 3-phosphate (R07324, EC 5.5.1.4). Catalysed by myo-inositol-1-phosphate synthase: HBK84_03585.
- D-Ornithine <=> D-Arginine. D-Arginine + H2O <=> D-Ornithine + Urea (R02458, EC 3.5.3.10). Catalysed by guanidinobutyrase / D-arginase: speB (HBK84_11530).
- Lactosylceramide <=> Glucosylceramide. Lactosylceramide + H2O <=> Glucosylceramide + D-Galactose (R03355, EC 3.2.1.23). Catalysed by beta-galactosidase: HBK84_11675.
- Cys-Gly <=> Glycine + L-Cysteine. Cys-Gly + H2O <=> L-Cysteine + Glycine (R00899, EC 3.4.11.1, 3.4.11.2). Catalysed by leucyl aminopeptidase: HBK84_07570; aminopeptidase N: pepN (HBK84_05745), pepN (HBK84_06715).
- R-S-Cysteinylglycine <=> S-Substituted L-cysteine. R-S-Cysteinylglycine + H2O <=> S-Substituted L-cysteine + Glycine (R04951, EC 3.4.11.1, 3.4.11.2). Catalysed by leucyl aminopeptidase: HBK84_07570; aminopeptidase N: pepN.
- Nitroalkane <=> Nitrite. Ethylnitronate + Oxygen + Reduced FMN <=> Acetaldehyde + Nitrite + FMN + H2O (R00025, EC 1.13.12.16). Catalysed by nitronate monooxygenase: HBK84_11885.
- Formamide <=> Ammonia. Formamide + H2O <=> Formate + Ammonia (R00524, EC 3.5.1.49). Catalysed by formamidase: HBK84_12250.
- ITP <=> IMP. ITP + H2O <=> IMP + Diphosphate (R00720, EC 3.6.1.66). Catalysed by XTP/dITP diphosphohydrolase: rdgB.
- ITP <=> IDP. ATP + IDP <=> ADP + ITP (R00722, EC 2.7.4.6). Catalysed by nucleoside-diphosphate kinase: ndk.
- Ethanol <=> Acetaldehyde. Ethanol + NADP+ <=> Acetaldehyde + NADPH + H+ (R00746, EC 1.1.1.2). Catalysed by alcohol dehydrogenase (NADP+): HBK84_10585.
- Ethanol <=> Acetaldehyde. Ethanol + NAD+ <=> Acetaldehyde + NADH + H+ (R00754, EC 1.1.1.1). Catalysed by alcohol dehydrogenase, propanol-preferring: HBK84_01455.
- Mannitol <=> D-Fructose. Mannitol + NAD+ <=> D-Fructose + NADH + H+ (R00868, EC 1.1.1.67). Catalysed by mannitol 2-dehydrogenase: HBK84_09345.
- D-Sorbitol <=> D-Fructose. D-Sorbitol + NAD+ <=> D-Fructose + NADH + H+ (R00875, EC 1.1.1.14). Catalysed by L-iditol 2-dehydrogenase: HBK84_09305.
- Dolichyl phosphate D-mannose <=> GDP-mannose + Dolichyl phosphate. GDP-mannose + Dolichyl phosphate <=> GDP + Dolichyl phosphate D-mannose (R01009, EC 2.4.1.83). Catalysed by dolichol-phosphate mannosyltransferase: HBK84_07220.
- O-Acetyl-L-homoserine <=> L-Homocysteine. O-Acetyl-L-homoserine + Hydrogen sulfide <=> L-Homocysteine + Acetate (R01287, EC 2.5.1.49). Catalysed by O-acetylhomoserine (thiol)-lyase: HBK84_01390, HBK84_08860, HBK84_11290.
- Deoxycytidine <=> dCMP. dCMP + H2O <=> Deoxycytidine + Orthophosphate (R01664, EC 3.1.3.5). Catalysed by 5'/3'-nucleotidase: HBK84_11895.
- O-Acetyl-L-homoserine <=> L-Homoserine. Acetyl-CoA + L-Homoserine <=> CoA + O-Acetyl-L-homoserine (R01776, EC 2.3.1.31). Catalysed by homoserine O-acetyltransferase/O-succinyltransferase: HBK84_08855.
- Quinate <=> 3-Dehydroquinate. Quinate + NAD+ <=> 3-Dehydroquinate + NADH + H+ (R01872, EC 1.1.1.24). Catalysed by quinate/shikimate dehydrogenase (NAD+): HBK84_11950.
- O-Acetyl-L-homoserine <=> L-Homocysteine. O-Acetyl-L-homoserine + Thiosulfate + Thioredoxin + H+ <=> L-Homocysteine + Sulfite + Thioredoxin disulfide + Acetate (R02026). Catalysed by cystathionine gamma-synthase: HBK84_10025, HBK84_11295; O-acetylhomoserine (thiol)-lyase: HBK84_01390, HBK84_08860, HBK84_11290.
- Nicotinamide-beta-riboside <=> Nicotinamide. Nicotinamide-beta-riboside + Orthophosphate <=> Nicotinamide + alpha-D-Ribose 1-phosphate (R02294, EC 2.4.2.1). Catalysed by purine-nucleoside phosphorylase: HBK84_09045.
- Nicotinamide-beta-riboside <=> Nicotinamide D-ribonucleotide. Nicotinamide D-ribonucleotide + H2O <=> Nicotinamide-beta-riboside + Orthophosphate (R02323, EC 3.1.3.5). Catalysed by 5'/3'-nucleotidase: HBK84_11895.
- Nicotinamide D-ribonucleotide <=> NAD+. NAD+ + H2O <=> AMP + Nicotinamide D-ribonucleotide (R00103, EC 3.6.1.22). Catalysed by NAD+ diphosphatase: nudC.
- Nicotinamide D-ribonucleotide <=> NAD+. ATP + Nicotinamide D-ribonucleotide <=> Diphosphate + NAD+ (R00137, EC 2.7.7.18). Catalysed by nicotinate-nucleotide adenylyltransferase: HBK84_05920.
- Nicotinamide D-ribonucleotide <=> Nicotinate D-ribonucleotide. Nicotinamide D-ribonucleotide + H2O <=> Nicotinate D-ribonucleotide + Ammonia (R02322, EC 3.5.1.42). Catalysed by nicotinamide-nucleotide amidase: HBK84_08460.
- Deoxycytidine <=> Deoxyuridine. Deoxycytidine + H2O <=> Deoxyuridine + Ammonia (R02485, EC 3.5.4.5). Catalysed by cytidine deaminase: HBK84_09500.
- Deoxyuridine <=> dUMP. ATP + Deoxyuridine <=> ADP + dUMP (R02099, EC 2.7.1.21). Catalysed by thymidine kinase: HBK84_01055.
- Deoxyuridine <=> dUMP. dUMP + H2O <=> Deoxyuridine + Orthophosphate (R02102, EC 3.1.3.5). Catalysed by 5'/3'-nucleotidase: HBK84_11895.
- Deoxyuridine <=> Uracil. Deoxyuridine + Orthophosphate <=> Uracil + 2-Deoxy-D-ribose 1-phosphate (R02484, EC 2.4.2.4, 2.4.2.1). Catalysed by thymidine phosphorylase: HBK84_10105; purine-nucleoside phosphorylase: HBK84_09045.
- beta-D-Fructose 6-phosphate <=> alpha-D-Glucose 6-phosphate. alpha-D-Glucose 6-phosphate <=> beta-D-Fructose 6-phosphate (R02740, EC 5.3.1.9). Catalysed by glucose-6-phosphate isomerase: HBK84_06410.
- 2-Deoxy-D-ribose 5-phosphate <=> D-Glyceraldehyde 3-phosphate. 2-Deoxy-D-ribose 5-phosphate <=> D-Glyceraldehyde 3-phosphate + Acetaldehyde (R01066, EC 4.1.2.4). Catalysed by deoxyribose-phosphate aldolase: HBK84_10100.
- 3-Oxoacyl-[acyl-carrier protein] <=> (3R)-3-Hydroxyacyl-[acyl-carrier protein]. (3R)-3-Hydroxyacyl-[acyl-carrier protein] + NADP+ <=> 3-Oxoacyl-[acyl-carrier protein] + NADPH + H+ (R02767, EC 1.1.1.100). Catalysed by 3-oxoacyl-[acyl-carrier protein] reductase: HBK84_00920, fabG, HBK84_08910, HBK84_11390, HBK84_11615.
- UDP-N-acetylmuramoyl-L-alanine <=> UDP-N-acetylmuramoyl-L-alanyl-D-glutamate. ATP + UDP-N-acetylmuramoyl-L-alanine + D-Glutamate <=> ADP + Orthophosphate + UDP-N-acetylmuramoyl-L-alanyl-D-glutamate (R02783, EC 6.3.2.9). Catalysed by UDP-N-acetylmuramoylalanine--D-glutamate ligase: HBK84_07850.
- UDP-N-acetylmuramoyl-L-alanyl-gamma-D-glutamyl-L-lysine <=> UDPMurNAc(oyl-L-Ala-D-gamma-Glu-L-Lys-D-Ala-D-Ala). ATP + UDP-N-acetylmuramoyl-L-alanyl-gamma-D-glutamyl-L-lysine + D-Alanyl-D-alanine <=> ADP + Orthophosphate + UDPMurNAc(oyl-L-Ala-D-gamma-Glu-L-Lys-D-Ala-D-Ala) (R04573, EC 6.3.2.10). Catalysed by UDP-N-acetylmuramoyl-tripeptide--D-alanyl-D-alanine ligase: HBK84_07860.
- UDPMurNAc(oyl-L-Ala-D-gamma-Glu-L-Lys-D-Ala-D-Ala) <=> MurAc(oyl-L-Ala-D-gamma-Glu-L-Lys-D-Ala-D-Ala)-diphospho-undecaprenol. UDPMurNAc(oyl-L-Ala-D-gamma-Glu-L-Lys-D-Ala-D-Ala) + di-trans,poly-cis-Undecaprenyl phosphate <=> UMP + MurAc(oyl-L-Ala-D-gamma-Glu-L-Lys-D-Ala-D-Ala)-diphospho-undecaprenol (R05629, EC 2.7.8.13). Catalysed by phospho-N-acetylmuramoyl-pentapeptide-transferase: HBK84_07855.
- MurAc(oyl-L-Ala-D-gamma-Glu-L-Lys-D-Ala-D-Ala)-diphospho-undecaprenol <=> Undecaprenyl-diphospho-N-acetylmuramoyl-(N-acetylglucosamine)-L-alanyl-gamma-D-glutamyl-L-lysyl-D-alanyl-D-alanine. MurAc(oyl-L-Ala-D-gamma-Glu-L-Lys-D-Ala-D-Ala)-diphospho-undecaprenol + UDP-N-acetyl-alpha-D-glucosamine <=> Undecaprenyl-diphospho-N-acetylmuramoyl-(N-acetylglucosamine)-L-alanyl-gamma-D-glutamyl-L-lysyl-D-alanyl-D-alanine + UDP (R05662, EC 2.4.1.227). Catalysed by UDP-N-acetylglucosamine--N-acetylmuramyl-(pentapeptide) pyrophosphoryl-undecaprenol N-acetylglucosamine transferase: murG.
- Undecaprenyl-diphospho-N-acetylmuramoyl-(N-acetylglucosamine)-L-alanyl-gamma-D-glutamyl-L-lysyl-D-alanyl-D-alanine <=> Undecaprenyl-diphospho-N-acetylmuramoyl-(N-acetylglucosamine)-L-alanyl-D-isoglutaminyl-L-lysyl-D-alanyl-D-alanine. ATP + Undecaprenyl-diphospho-N-acetylmuramoyl-(N-acetylglucosamine)-L-alanyl-gamma-D-glutamyl-L-lysyl-D-alanyl-D-alanine + Ammonia <=> ADP + Orthophosphate + Undecaprenyl-diphospho-N-acetylmuramoyl-(N-acetylglucosamine)-L-alanyl-D-isoglutaminyl-L-lysyl-D-alanyl-D-alanine (R05030, EC 6.3.5.13). Catalysed by lipid II isoglutaminyl synthase (glutamine-hydrolysing): HBK84_07180; lipid II isoglutaminyl synthase (glutamine-hydrolysing): HBK84_07185.
- XTP <=> Xanthosine 5'-phosphate. XTP + H2O <=> Xanthosine 5'-phosphate + Diphosphate (R02720, EC 3.6.1.66). Catalysed by XTP/dITP diphosphohydrolase: rdgB.
- Pantetheine <=> Pantetheine 4'-phosphate. ATP + Pantetheine <=> ADP + Pantetheine 4'-phosphate (R02971, EC 2.7.1.33). Catalysed by type I pantothenate kinase: HBK84_03540.
- 3-Mercaptolactate <=> Mercaptopyruvate. 3-Mercaptolactate + NAD+ <=> Mercaptopyruvate + NADH + H+ (R03104, EC 1.1.1.27). Catalysed by L-lactate dehydrogenase: HBK84_02740.
- UDP-N-acetylmuramoyl-L-alanine <=> UDP-N-acetylmuramate. ATP + UDP-N-acetylmuramate + L-Alanine <=> ADP + Orthophosphate + UDP-N-acetylmuramoyl-L-alanine (R03193, EC 6.3.2.8). Catalysed by UDP-N-acetylmuramate--alanine ligase: HBK84_07835.
- O-Acetyl-L-homoserine <=> L-Cystathionine. O-Acetyl-L-homoserine + L-Cysteine <=> L-Cystathionine + Acetate (R03217, EC 2.5.1.48). Catalysed by cystathionine gamma-synthase: HBK84_10025, HBK84_11295.
- 2-Carboxy-2,5-dihydro-5-oxofuran-2-acetate <=> 3-Carboxy-cis,cis-muconate (R03307, EC 5.5.1.2). Catalysed by 3-carboxy-cis,cis-muconate cycloisomerase: HBK84_03305.
- 3-Carboxy-cis,cis-muconate <=> 3,4-Dihydroxybenzoate. 3,4-Dihydroxybenzoate + Oxygen <=> 3-Carboxy-cis,cis-muconate (R01631, EC 1.13.11.3). Catalysed by protocatechuate 3,4-dioxygenase, alpha subunit: pcaG (HBK84_03300); protocatechuate 3,4-dioxygenase, beta subunit: pcaH (HBK84_03295).
- 2-Carboxy-2,5-dihydro-5-oxofuran-2-acetate <=> 2-Oxo-2,3-dihydrofuran-5-acetate. 2-Carboxy-2,5-dihydro-5-oxofuran-2-acetate <=> 2-Oxo-2,3-dihydrofuran-5-acetate + CO2 (R03470, EC 4.1.1.44). Catalysed by 4-carboxymuconolactone decarboxylase: HBK84_03315.
- 3'-AMP <=> Adenosine. 3'-AMP + H2O <=> Adenosine + Orthophosphate (R01562, EC 3.1.3.6). Catalysed by 5'/3'-nucleotidase: HBK84_11895.
- 3'-UMP <=> Uridine. 3'-UMP + H2O <=> Uridine + Orthophosphate (R01877, EC 3.1.3.6). Catalysed by 5'/3'-nucleotidase: HBK84_11895.
- Carbamate <=> Carbamoyl phosphate. ATP + Carbamate <=> ADP + Carbamoyl phosphate (R01395, EC 6.3.5.5). Catalysed by carbamoyl-phosphate synthase large subunit: carB; carbamoyl-phosphate synthase small subunit: carA.
- D-Allose 6-phosphate <=> D-Allulose 6-phosphate (R09030, EC 5.3.1.6). Catalysed by ribose 5-phosphate isomerase B: HBK84_05750.
- L-Selenocysteine <=> L-Alanine + Hydrogen selenide. L-Selenocysteine + Reduced acceptor <=> Hydrogen selenide + L-Alanine + Acceptor (R03599, EC 4.4.1.16). Catalysed by cysteine desulfurase / selenocysteine lyase: sufS (HBK84_09100).
- Hydrogen selenide <=> Selenophosphoric acid. ATP + Hydrogen selenide + H2O <=> AMP + Selenophosphoric acid + Orthophosphate (R03595, EC 2.7.9.3). Catalysed by selenide, water dikinase: selD (HBK84_04135).
- Selenophosphoric acid <=> L-Selenocysteinyl-tRNA(Sec). L-Seryl-tRNA(Sec) + Selenophosphoric acid <=> L-Selenocysteinyl-tRNA(Sec) + Orthophosphate (R08219, EC 2.9.1.1). Catalysed by L-seryl-tRNA(Ser) seleniumtransferase: HBK84_04145.
- Phylloquinone <=> Phylloquinol. Phylloquinone + NADH + H+ <=> Phylloquinol + NAD+ (R03816, EC 1.6.5.2). Catalysed by NAD(P)H dehydrogenase (quinone): HBK84_06070, HBK84_09005.
- Glutaminyl-tRNA <=> L-Glutamyl-tRNA(Gln). Glutaminyl-tRNA + L-Glutamate + Orthophosphate + ADP <=> L-Glutamyl-tRNA(Gln) + L-Glutamine + ATP + H2O (R03905, EC 6.3.5.7). Catalysed by aspartyl-tRNA(Asn)/glutamyl-tRNA(Gln) amidotransferase subunit A: gatA (HBK84_04320); aspartyl-tRNA(Asn)/glutamyl-tRNA(Gln) amidotransferase subunit B: gatB (HBK84_04325); aspartyl-tRNA(Asn)/glutamyl-tRNA(Gln) amidotransferase subunit C: gatC (HBK84_04315).
- 3'-CMP <=> Cytidine. 3'-CMP + H2O <=> Cytidine + Orthophosphate (R02370, EC 3.1.3.6). Catalysed by 5'/3'-nucleotidase: HBK84_11895.
- 3-Hydroxyisovaleryl-CoA <=> 3-Methylcrotonyl-CoA. 3-Hydroxyisovaleryl-CoA <=> 3-Methylcrotonyl-CoA + H2O (R04137, EC 4.2.1.17). Catalysed by enoyl-CoA hydratase: HBK84_00940.
- alpha-D-Galactosyl-(1->4)-beta-D-galactosyl-(1->4)-beta-D-glucosyl-(1<->1)-ceramide <=> Lactosylceramide. alpha-D-Galactosyl-(1->4)-beta-D-galactosyl-(1->4)-beta-D-glucosyl-(1<->1)-ceramide + H2O <=> D-Galactose + Lactosylceramide (R03618, EC 3.2.1.22). Catalysed by alpha-galactosidase: HBK84_11650.
- (2S,3S)-3-Hydroxy-2-methylbutanoyl-CoA <=> 2-Methylbut-2-enoyl-CoA. (2S,3S)-3-Hydroxy-2-methylbutanoyl-CoA <=> 2-Methylbut-2-enoyl-CoA + H2O (R04204, EC 4.2.1.17). Catalysed by enoyl-CoA hydratase: HBK84_00940.
- 2-Methylbut-2-enoyl-CoA <=> (S)-2-Methylbutanoyl-CoA. (S)-2-Methylbutanoyl-CoA + Acceptor <=> 2-Methylbut-2-enoyl-CoA + Reduced acceptor (R03172, EC 1.3.8.7). Catalysed by acyl-CoA dehydrogenase: HBK84_11020.
- L-Selenocysteine <=> L-Selenocystathionine. O-Phosphorylhomoserine + L-Selenocysteine <=> L-Selenocystathionine + Orthophosphate (R04944, EC 2.5.1.48). Catalysed by cystathionine gamma-synthase: HBK84_10025, HBK84_11295.
- L-Selenocystathionine <=> Selenohomocysteine. L-Selenocystathionine + H2O <=> Selenohomocysteine + Ammonia + Pyruvate (R04941, EC 4.4.1.13). Catalysed by cysteine-S-conjugate beta-lyase: HBK84_00505; cysteine-S-conjugate beta-lyase: HBK84_08040.
- Selenohomocysteine <=> L-Selenomethionine. Selenohomocysteine + 5-Methyltetrahydropteroyltri-L-glutamate <=> L-Selenomethionine + Tetrahydropteroyltri-L-glutamate (R09365, EC 2.1.1.14). Catalysed by 5-methyltetrahydropteroyltriglutamate--homocysteine methyltransferase: HBK84_01270, metE.
- L-Selenomethionine <=> Selenomethionyl-tRNA(Met). ATP + L-Selenomethionine + tRNA(Met) <=> AMP + Diphosphate + Selenomethionyl-tRNA(Met) (R04773, EC 6.1.1.10). Catalysed by methionyl-tRNA synthetase: HBK84_05290.
- L-Selenocysteine <=> L-Selenocystathionine. O-Succinyl-L-homoserine + L-Selenocysteine <=> L-Selenocystathionine + Succinate (R04946, EC 2.5.1.48). Catalysed by cystathionine gamma-synthase: HBK84_10025, HBK84_11295.
- Guanosine 3'-phosphate <=> Guanosine. Guanosine 3'-phosphate + H2O <=> Guanosine + Orthophosphate (R02148, EC 3.1.3.6). Catalysed by 5'/3'-nucleotidase: HBK84_11895.
- trans-3-Chloroallyl aldehyde <=> trans-3-Chloro-2-propene-1-ol. trans-3-Chloro-2-propene-1-ol + NAD+ <=> trans-3-Chloroallyl aldehyde + NADH + H+ (R05233, EC 1.1.1.1). Catalysed by alcohol dehydrogenase, propanol-preferring: HBK84_01455.
- cis-3-Chloroallyl aldehyde <=> cis-3-Chloro-2-propene-1-ol. cis-3-Chloro-2-propene-1-ol + NAD+ <=> cis-3-Chloroallyl aldehyde + NADH + H+ (R05234, EC 1.1.1.1). Catalysed by alcohol dehydrogenase, propanol-preferring: HBK84_01455.
- Chloroacetic acid <=> Glycolate. Chloroacetic acid + H2O <=> Glycolate + Hydrochloric acid (R05287, EC 3.8.1.3). Catalysed by haloacetate dehalogenase: HBK84_12255.
- 4-Chlorocatechol <=> 5-Chloro-2-hydroxymuconic semialdehyde. 4-Chlorocatechol + Oxygen <=> 5-Chloro-2-hydroxymuconic semialdehyde (R05406, EC 1.13.11.2). Catalysed by catechol 2,3-dioxygenase: HBK84_10695.
- (R)-Lipoate <=> Lipoyl-AMP. ATP + (R)-Lipoate <=> Diphosphate + Lipoyl-AMP (R07770, EC 6.3.1.20). Catalysed by lipoate---protein ligase: HBK84_06585.
- 4-Fluorocatechol <=> 3-Fluoro-cis,cis-muconate. 4-Fluorocatechol + Oxygen <=> 3-Fluoro-cis,cis-muconate (R08115, EC 1.13.11.1). Catalysed by catechol 1,2-dioxygenase: catA.
- 1D-chiro-Inositol <=> 1-Keto-D-chiro-inositol. 1D-chiro-Inositol + NAD+ <=> 1-Keto-D-chiro-inositol + NADH + H+ (R09951, EC 1.1.1.369). Catalysed by myo-inositol 2-dehydrogenase / D-chiro-inositol 1-dehydrogenase: HBK84_02695.
- (S)-2-Aminobutanoate <=> 2-Oxobutanoate. (S)-2-Aminobutanoate + 2-Oxoglutarate <=> 2-Oxobutanoate + L-Glutamate (R10991, EC 2.6.1.42). Catalysed by branched-chain amino acid aminotransferase: HBK84_05300.
- (R)-Lipoate <=> Enzyme N6-(lipoyl)lysine. ATP + (R)-Lipoate + [Lipoyl-carrier protein]-L-lysine <=> Protein N6-(lipoyl)lysine + AMP + Diphosphate (R11143, EC 6.3.1.20). Catalysed by lipoate---protein ligase: HBK84_06585.
- (R)-Lipoate <=> Lipoylprotein. ATP + (R)-Lipoate + Glycine cleavage system H <=> Lipoylprotein + AMP + Diphosphate (R12433, EC 6.3.1.20). Catalysed by lipoate---protein ligase: HBK84_06585.
- Dihydrolipoate <=> Dihydrolipoyl-AMP. ATP + Dihydrolipoate <=> Dihydrolipoyl-AMP + Diphosphate (R12434). Catalysed by lipoate---protein ligase: HBK84_06585.
- Acyl-[acyl-carrier protein] + Malonyl-[acyl-carrier protein] <=> 3-Oxoacyl-[acyl-carrier protein] + CO2 + Acyl-carrier protein (R02768, EC 2.3.1.179). Catalysed by 3-oxoacyl-[acyl-carrier-protein] synthase II: HBK84_05575.

[Other genes on the map]
- HBK84_06630: hypothetical protein [K02107]
- atpB (HBK84_05050): F0F1 ATP synthase subunit [K02108]
- atpE (HBK84_05055): ATP synthase F0 subunit [K02110]
- HBK84_05070: F0F1 ATP synthase subunit alpha [K02111; EC 7.1.2.2, 7.2.2.1]
- atpD (HBK84_05080): F0F1 ATP synthase subunit beta [K02112; EC 7.1.2.2, 7.2.2.1]
- HBK84_05065: F0F1 ATP synthase subunit delta [K02113]
- HBK84_05085: F0F1 ATP synthase subunit epsilon [K02114]
- HBK84_05075: F0F1 ATP synthase subunit gamma [K02115]
- ctaD (HBK84_06790): cytochrome c oxidase subunit I [K02274; EC 7.1.1.9]
- coxB (HBK84_06795): cytochrome c oxidase subunit II [K02275; EC 7.1.1.9]
- HBK84_06760: heme-copper oxidase subunit III [K02276; EC 7.1.1.9]
- HBK84_07870: penicillin-binding protein 2 [K03587; EC 3.4.16.4]
- HBK84_09435: NAD(P)/FAD-dependent oxidoreductase [K03885; EC 1.6.5.9]
- HBK84_06765: cytochrome c [K03889; EC 7.1.1.8]
- HBK84_06770: Rieske 2Fe-2S domain-containing protein [K03890; EC 7.1.1.8]
- HBK84_06775: ubiquinol-cytochrome c reductase cytochrome b subunit [K03891; EC 7.1.1.8]
- HBK84_11155: penicillin-binding protein 2 [K05364]
- dacB (HBK84_10335): D-alanyl-D-alanine carboxypeptidase/D-alanyl-D-alanine-endopeptidase [K07259; EC 3.4.16.4, 3.4.21.-]
- HBK84_08165: hypothetical protein [K07260; EC 3.4.17.14]
- HBK84_01685: acyl-CoA desaturase [K22769; EC 1.14.19.-]
- HBK84_01690: iron-sulfur cluster-binding domain-containing protein [K22770]
- HBK84_06785: cytochrome c oxidase subunit 4 [K27109; EC 7.1.1.9]

[Modules complete in this genome]
- Valine/isoleucine biosynthesis, pyruvate => valine / 2-oxobutanoate => isoleucine (M00019)
- Serine biosynthesis, glycerate-3P => serine (M00020)
- Cysteine biosynthesis, serine => cysteine (M00021)
- Tetrahydrofolate biosynthesis, GTP => THF (M00126)
- C10-C20 isoprenoid biosynthesis, bacteria (M00364)
- C10-C20 isoprenoid biosynthesis, archaea (M00365)
- Histidine biosynthesis, PRPP => histidine (M00026)
- Ornithine biosynthesis, glutamate => ornithine (M00028)
- Adenine ribonucleotide biosynthesis, IMP => ADP,ATP (M00049)
- Guanine ribonucleotide biosynthesis, IMP => GDP,GTP (M00050)
- Pyrimidine ribonucleotide biosynthesis, UMP => UDP/UTP,CDP/CTP (M00052)
- Deoxyribonucleotide biosynthesis, ADP/GDP/CDP/UDP => dATP/dGTP/dCTP/dUTP (M00053)
- beta-Oxidation, acyl-CoA synthesis (M00086)
- Succinate dehydrogenase, prokaryotes (M00149)
- Citrate cycle, first carbon oxidation, oxaloacetate => 2-oxoglutarate (M00010)
- Citrate cycle, second carbon oxidation, 2-oxoglutarate => oxaloacetate (M00011)
- Glyoxylate cycle (M00012)
- Glycolysis, core module involving three-carbon compounds (M00002)
- Gluconeogenesis, oxaloacetate => fructose-6P (M00003)
- Pentose phosphate pathway (Pentose phosphate cycle) (M00004)
- PRPP biosynthesis, ribose-5P => PRPP (M00005)
- Pentose phosphate pathway, oxidative phase, glucose-6P => ribulose-5P (M00006)
- Glycolysis (Embden-Meyerhof pathway), glucose => pyruvate (M00001)
- NAD biosynthesis, aspartate => quinolinate => NAD (M00115)
- Pentose phosphate pathway, non-oxidative phase, fructose-6P => ribose-5P (M00007)
- Citrate cycle (TCA cycle, Krebs cycle) (M00009)
- Proline biosynthesis, glutamate => proline (M00015)
- Lysine biosynthesis, succinyl-DAP pathway, aspartate => lysine (M00016)
- Methionine biosynthesis, aspartate => homoserine => methionine (M00017)
- Threonine biosynthesis, aspartate => homoserine => threonine (M00018)
- Coenzyme A biosynthesis, pantothenate => CoA (M00120)
- C5 isoprenoid biosynthesis, non-mevalonate pathway (M00096)
- Cytochrome bc1 complex respiratory unit (M00151)
- Cytochrome c oxidase, prokaryotes (M00155)
- UDP-Glc biosynthesis, Glc => UDP-Glc (M00549)
- Glycine cleavage system (M00621)
- UDP-Gal biosynthesis, Gal => UDP-Gal (M00554)
- Dissimilatory nitrate reduction, nitrate => ammonia (M00530)
- Isoleucine biosynthesis, threonine => 2-oxobutanoate => isoleucine (M00570)
- F-type ATPase, prokaryotes and chloroplasts (M00157)
- Phosphate acetyltransferase-acetate kinase pathway, acetyl-CoA => acetate (M00579)
- Leucine biosynthesis, 2-oxoisovalerate => 2-oxoisocaproate (M00432)
- Pyruvate oxidation, pyruvate => acetyl-CoA (M00307)
- Arginine biosynthesis, ornithine => arginine (M00844)
- Siroheme biosynthesis, glutamyl-tRNA => siroheme (M00846)
- Glycogen degradation, glycogen => glucose-6P (M00855)
- Lipoic acid biosynthesis, plants and bacteria, octanoyl-ACP => dihydrolipoyl-E2/H (M00881)
- Pyrimidine deoxyribonucleotide biosynthesis, UDP => dTTP (M00938)
- Proline degradation, proline => glutamate (M00970)
- UDP-GlcNAc biosynthesis, prokaryotes, Fru-6P => UDP-GlcNAc (M00909)
- Pyridoxal phosphate biosynthesis, R5P + glyceraldehyde-3P + glutamine => pyridoxal-P (M00916)
- UDP-MurNAc biosynthesis, Fru-6P => UDP-MurNAc (M00995)
- GDP-L-Fuc biosynthesis, GDP-Man => GDP-L-Fuc (M01016)
- UDP-ManNAcA biosynthesis, UDP-GlcNAc => UDP-ManNAcA (M01014)
- UDP-Galf biosynthesis, UDP-Glc => UDP-Galf (M01004)
- Methylcitrate cycle (M00982)
- GDP-Man biosynthesis, Fru-6P => GDP-Man (M01000)

[Related pathways]
- Glycolysis / Gluconeogenesis; Citrate cycle (TCA cycle); Pentose phosphate pathway; Pentose and glucuronate interconversions; Fructose and mannose metabolism; Galactose metabolism; Fatty acid biosynthesis; Fatty acid degradation; Ubiquinone and other terpenoid-quinone biosynthesis; Oxidative phosphorylation; Arginine biosynthesis; Purine metabolism; Pyrimidine metabolism; Alanine, aspartate and glutamate metabolism; Glycine, serine and threonine metabolism; Monobactam biosynthesis; Cysteine and methionine metabolism; Valine, leucine and isoleucine degradation; Valine, leucine and isoleucine biosynthesis; Lysine biosynthesis; Lysine degradation; Penicillin and cephalosporin biosynthesis; Arginine and proline metabolism; Carbapenem biosynthesis; Histidine metabolism; Tyrosine metabolism; Phenylalanine metabolism; Chlorocyclohexane and chlorobenzene degradation; Benzoate degradation; Fluorobenzoate degradation; Tryptophan metabolism; Phenylalanine, tyrosine and tryptophan biosynthesis; Novobiocin biosynthesis; beta-Alanine metabolism; Taurine and hypotaurine metabolism; Selenocompound metabolism; Cyanoamino acid metabolism; D-Amino acid metabolism; Glutathione metabolism; Starch and sucrose metabolism; Other glycan degradation; Other types of O-glycan biosynthesis; Mannose type O-glycan biosynthesis; Amino sugar and nucleotide sugar metabolism; Streptomycin biosynthesis; O-Antigen nucleotide sugar biosynthesis; O-Antigen repeat unit biosynthesis; Exopolysaccharide biosynthesis; Peptidoglycan biosynthesis; Teichoic acid biosynthesis; Glycerolipid metabolism; Inositol phosphate metabolism; Glycerophospholipid metabolism; alpha-Linolenic acid metabolism; Sphingolipid metabolism; Pyruvate metabolism; Xylene degradation; Toluene degradation; Chloroalkane and chloroalkene degradation; Naphthalene degradation; Aminobenzoate degradation; Glyoxylate and dicarboxylate metabolism; Nitrotoluene degradation; Propanoate metabolism; Styrene degradation; Butanoate metabolism; C5-Branched dibasic acid metabolism; One carbon pool by folate; Methane metabolism; Carbon fixation by Calvin cycle; Other carbon fixation pathways; Thiamine metabolism; Riboflavin metabolism; Vitamin B6 metabolism; Nicotinate and nicotinamide metabolism; Pantothenate and CoA biosynthesis; Biotin metabolism; Lipoic acid metabolism; Folate biosynthesis; Porphyrin metabolism; Terpenoid backbone biosynthesis; Carotenoid biosynthesis; Pinene, camphor and geraniol degradation; Nitrogen metabolism; Sulfur metabolism; Biosynthesis of unsaturated fatty acids
